Cardiolipin Biosynthesis CL(i-12:0/i-24:0/i-15:0/a-25:0) (SMP0054781, PW055689)

Organism: Homo sapiens
Category: Disease

Description
Cardiolipin (CL) is an important component of the inner mitochondrial membrane where it constitutes about 20% of the total lipid composition. It is essential for the optimal function of numerous enzymes that are involved in mitochondrial energy metabolism. (Wikipedia) Cardiolipin biosynthesis occurs mainly in the mitochondria, but there also exists an alternative synthesis route for CDP-diacylglycerol that takes place in the endoplasmic reticulum. This second route may supplement this pathway. All membrane-localized enzymes are coloured dark green in the image. First, dihydroxyacetone phosphate (or glycerone phosphate) from glycolysis is used by the cytosolic enzyme glycerol-3-phosphate dehydrogenase [NAD(+)] to synthesize sn-glycerol 3-phosphate. Second, the mitochondrial outer membrane enzyme glycerol-3-phosphate acyltransferase esterifies an acyl-group to the sn-1 position of sn-glycerol 3-phosphate to form 1-acyl-sn-glycerol 3-phosphate (lysophosphatidic acid or LPA). Third, the enzyme 1-acyl-sn-glycerol-3-phosphate acyltransferase converts LPA into phosphatidic acid (PA or 1,2-diacyl-sn-glycerol 3-phosphate) by esterifying an acyl-group to the sn-2 position of the glycerol backbone. PA is then transferred to the inner mitochondrial membrane to continue cardiolipin synthesis. Fourth, magnesium-dependent phosphatidate cytidylyltransferase catalyzes the conversion of PA into CDP-diacylglycerol. Fifth, CDP-diacylglycerol--glycerol-3-phosphate 3-phosphatidyltransferase synthesizes phosphatidylglycerophosphate (PGP). Sixth, phosphatidylglycerophosphatase and protein-tyrosine phosphatase dephosphorylates PGP to form phosphatidylglycerol (PG). Last, cardiolipin synthase catalyzes the synthesis of cardiolipin by transferring a phosphatidyl group from a second CDP-diacylglycerol to PG. It requires a divalent metal cation cofactor. Newly synthesized cardiolipins undergo remodeling, a process carried out by the enzyme tafazzin. A mutated tafazzin gene disrupts this post-synthetic remodeling and causes Barth syndrome (BTHS), an X-linked human disease (PMID: 16973164). BTHS patients seem to lack acyl specificity and consequently, many potential cardiolipin species can exist (PMID: 16226238).

Proteins
Phosphatidate cytidylyltransferase 2 (CDS2, O95674); Cardiolipin synthase (CRLS1, Q9UJA2); CDP-diacylglycerol--glycerol-3-phosphate 3-phosphatidyltransferase, mitochondrial (PGS1, Q32NB8); Glycerol-3-phosphate acyltransferase 1, mitochondrial (GPAM, Q9HCL2); Glycerol-3-phosphate dehydrogenase [NAD(+)], cytoplasmic (GPD1, P21695); Phosphatidylglycerophosphatase and protein-tyrosine phosphatase 1 (PTPMT1, Q8WUK0); 1-acyl-sn-glycerol-3-phosphate acyltransferase epsilon (AGPAT5, Q9NUQ2)

Metabolites
CDP-DG(i-12:0/i-24:0); CDP-DG(i-15:0/a-25:0); CL(i-12:0/i-24:0/i-15:0/a-25:0); Coenzyme A; Cytidine monophosphate; Cytidine triphosphate; Dihydroxyacetone phosphate; Glycerol 3-phosphate; Hydrogen Ion; Isododecanoyl-CoA; Isotetracosanoyl-CoA; LPA(i-12:0/0:0); NAD; NADH; PA(i-12:0/i-24:0); PG(i-12:0/i-24:0); PGP(i-12:0/i-24:0); Phosphate; Pyrophosphate; Water

Reactions
1. NADH + Dihydroxyacetone phosphate + Hydrogen Ion => NAD + Glycerol 3-phosphate; enzyme: Glycerol-3-phosphate dehydrogenase [NAD(+)], cytoplasmic (GPD1)
2. Isododecanoyl-CoA + Glycerol 3-phosphate => Coenzyme A + LPA(i-12:0/0:0); enzyme: Glycerol-3-phosphate acyltransferase 1, mitochondrial (GPAM)
3. LPA(i-12:0/0:0) + Isotetracosanoyl-CoA => Coenzyme A + PA(i-12:0/i-24:0); enzyme: 1-acyl-sn-glycerol-3-phosphate acyltransferase epsilon (AGPAT5)
4. PA(i-12:0/i-24:0) + Cytidine triphosphate => CDP-DG(i-12:0/i-24:0) + Pyrophosphate; enzyme: Phosphatidate cytidylyltransferase 2 (CDS2); EC 2.7.7.41
5. CDP-DG(i-12:0/i-24:0) + Glycerol 3-phosphate => Cytidine monophosphate + PGP(i-12:0/i-24:0); enzyme: CDP-diacylglycerol--glycerol-3-phosphate 3-phosphatidyltransferase, mitochondrial (PGS1); EC 2.7.8.5
6. Water + PGP(i-12:0/i-24:0) => PG(i-12:0/i-24:0) + Phosphate; enzyme: Phosphatidylglycerophosphatase and protein-tyrosine phosphatase 1 (PTPMT1)
7. PG(i-12:0/i-24:0) + CDP-DG(i-15:0/a-25:0) => Cytidine monophosphate + CL(i-12:0/i-24:0/i-15:0/a-25:0); enzyme: Cardiolipin synthase (CRLS1)

Linked pathways
Glycolysis via Dihydroxyacetone phosphate

References
PMID 16678169, PMID 21173190, PMID 22409430, PMID 18238778, PMID 16460752, PMID 24549054, PMID 7772607, PMID 14702039, PMID 17974005